Biosynthesis of siderophore group nonribosomal peptides - Methylocystis sp. SB2
KEGG pathway mesz01053
Organism: Methylocystis sp. SB2 (Prokaryotes > Bacteria > Alphaproteobacteria > Methylocystis)
Genes are placed on KEGG's reference pathway by orthology. The organism may not use every step.
Only part of this genome's gene assignments is listed here.
Class: Metabolism > Metabolism of terpenoids and polyketides

Reactions
(2S,3S)-2,3-Dihydro-2,3-dihydroxybenzoate => 2,3-Dihydroxybenzoate. (2S,3S)-2,3-Dihydro-2,3-dihydroxybenzoate + NAD+ <=> 2,3-Dihydroxybenzoate + NADH + H+ (R01505, EC 1.3.1.28). Catalysed by 2,3-dihydro-2,3-dihydroxybenzoate dehydrogenase: dhbA (LNB28_07825).
2,3-Dihydroxybenzoate => Enterochelin. 6 ATP + 3 2,3-Dihydroxybenzoate + 3 L-Serine <=> Enterochelin + 6 AMP + 6 Diphosphate (R07644, EC 6.3.2.14). Catalysed by 2,3-dihydroxybenzoate---[aryl-carrier protein] ligase: LNB28_07835.
